One subsystem of 226185.9 (emmamglass/PATHGENN), a genome-scale metabolic model of Enterococcus faecalis V583: 15 reactions and 26 genes.
The model file names no subsystems; reactions are grouped by the subsystem or pathway that their identifiers have in BiGG, VMH, KEGG or MetaCyc, so a group may be only a fragment of its pathway.
The model names genes by KEGG entries, such as efa:EF0114. These are probably homologs, not this organism's own genes.

reaction | equation | compartment | EC | gene rule | PMID
chitobiose N-acetylglucosaminohydrolase | Chitobiose + H2O <-> 2 N-Acetyl-beta-D-glucosamine | cytosol | 3.2.1.52 | efa:EF0114 or rmr:Rmar_0925 or pth:PTH_2281 or vig:BKP57_05100 or abra:BN85314460 or rmg:Rhom172_1941 | -
Protein-N(pai)-phosphohistidine:sugar N(pai)-phosphotransferase | N-Acetyl-beta-D-glucosamine + Protein N-pros-phosphohistidine <-> N-Acetyl-D-glucosamine 6-phosphate + Protein histidine | cytosol | 2.7.1.69 | efa:EF1516 | -
N-Acetyl-D-glucosamine-6-phosphate amidohydrolase | N-Acetyl-D-glucosamine 6-phosphate + H2O <-> Acetate + D-Glucosamine phosphate | cytosol | 3.5.1.25 | efa:EF3044 or efa:EF1317 | -
D-Glucosamine-6-Phosphate Aminohydrolase (Ketol Isomerizing) | H2O + D-Glucosamine phosphate <-> NH3 + 6-O-phosphonato-beta-D-fructofuranose | cytosol | 3.5.99.6 | efa:EF0466 or bag:Bcoa_0838 | -
Glucosamine-Phosphate N-Acetyltransferase | Acetyl-CoA + D-Glucosamine phosphate -> CoA + H+ + N-Acetyl-D-glucosamine 6-phosphate | cytosol | 2.3.1.4 | taa:NMY3_00921 | -
N-Acetyl-D-glucosamine 6-phosphate 2-epimerase | N-Acetyl-D-glucosamine 6-phosphate <-> N-Acetylmannosamine 6-phosphate | cytosol | 5.1.3.9 | efa:EF0069 or efa:EF0540 | -
N-Acetylmuramate 6-Phosphate Hydro-Lyase (N-Acetyl-D-Glucosamine 6-Phosphate Forming) | 2-acetamido-3-O-[(1R)-1-carboxylatoethyl]-2-deoxy-6-O-phosphonato-beta-D-glucopyranose + H2O <-> D-Lactate + N-Acetyl-D-glucosamine 6-phosphate | cytosol | 4.2.1.126 | efq:DR75_2449 or efa:EF2436 | -
Phosphoglucosamine Mutase | D-Glucosamine phosphate <-> D-Glucosamine1-phosphate | cytosol | 5.4.2.10 | efl:EF62_2455 or efi:OG1RF_11696 | -
Glucosamine-1-Phosphate N-Acetyltransferase | D-Glucosamine1-phosphate + Acetyl-CoA -> CoA + H+ + N-Acetyl-D-glucosamine1-phosphate | cytosol | 2.3.1.157 | efa:EF0059 | -
Udp-N-Acetylglucosamine Diphosphorylase | UTP + N-Acetyl-D-glucosamine1-phosphate <-> PPi + UDP-N-acetylglucosamine | cytosol | 2.7.7.23 | efa:EF0059 | -
Phosphoenolpyruvate:Udp-N-Acetyl-D-Glucosamine 1-Carboxyvinyl-Transferase | UDP-N-acetylglucosamine + Phosphoenolpyruvate -> UDP-N-acetylglucosamine enolpyruvate + Phosphate | cytosol | 2.5.1.7 | efa:EF1169 or efa:EF2605 | -
UDP-N-acetylmuramate:NADP+ oxidoreductase | UDP-MurNAc + NADP <-> UDP-N-acetylglucosamine enolpyruvate + NADPH + H+ | cytosol | 1.1.1.158, 1.3.1.98 | efl:EF62_2887 or efa:EF2489 | -
UDP-N-acetylmuramate:NADP+ oxidoreductase | UDP-MurNAc + NAD <-> NADH + H+ + UDP-N-acetylglucosamine enolpyruvate | cytosol | 1.1.1.158, 1.3.1.98 | efl:EF62_2887 or efa:EF2489 | -
UDP-N-acetyl-D-glucosamine 2-epimerase | UDP-N-acetylglucosamine <-> UDP-N-acetyl-D-mannosamine | cytosol | 5.1.3.14 | efa:EF2917 | -
Protein-N(pai)-phosphohistidine:sugar N(pai)-phosphotransferase | N-Acetylmuramate + Protein N-pros-phosphohistidine <-> 2-acetamido-3-O-[(1R)-1-carboxylatoethyl]-2-deoxy-6-O-phosphonato-beta-D-glucopyranose + Protein histidine | cytosol | 2.7.1.69 | efa:EF2438 or efl:EF62_0909 | -

Genes: efa:EF0466, bag:Bcoa_0838, efa:EF0114, rmr:Rmar_0925, pth:PTH_2281, vig:BKP57_05100, abra:BN85314460, rmg:Rhom172_1941, efa:EF2438, efl:EF62_0909, efa:EF0059, efa:EF3044, efa:EF1317, taa:NMY3_00921, efl:EF62_2455, efi:OG1RF_11696, efl:EF62_2887, efa:EF2489, efa:EF0069, efa:EF0540, efq:DR75_2449, efa:EF2436, efa:EF1516, efa:EF1169, efa:EF2605, efa:EF2917

Subsystem: Amino sugar and nucleotide sugar metabolism